One subsystem of 2702.497 (emmamglass/bacterialvaginosis_interactions), a genome-scale metabolic model of Gardnerella vaginalis: 13 reactions and 14 genes.
The model file names no subsystems; reactions are grouped by the subsystem or pathway that their identifiers have in BiGG, VMH, KEGG or MetaCyc, so a group may be only a fragment of its pathway.
Identifiers like gva:HMPREF0424_0185 are KEGG genes, often of other species, which seem to stand in for this genome's matching genes.

- beta-D-Glucose 6-phosphate + NADP <=> 6-phospho-D-glucono-1-5-lactone + NADPH + H+ in the cytosol. 6-phosphoglucose dehydrogenase (EC 1.1.1.49), encoded by gva:HMPREF0424_0185.
- H2O + 6-phospho-D-glucono-1-5-lactone <=> H+ + 6-Phospho-D-gluconate in the cytosol. 6-Phosphogluconolactonase (EC 3.1.1.31), encoded by gva:HMPREF0424_0183.
- NADP + 6-Phospho-D-gluconate <=> NADPH + CO2 + D-Ribulose5-phosphate in the cytosol. Phosphogluconate Dehydrogenase (Decarboxylating) (EC 1.1.1.351, 1.1.1.44), encoded by gva:HMPREF0424_0180 or snu:SPNA45_01674.
- ribose-5-phosphate <=> D-Ribulose5-phosphate in the cytosol. 5-phosphoribose isomerase (EC 5.3.1.6), encoded by gva:HMPREF0424_0296.
- D-Ribulose5-phosphate <=> D-Xylulose5-phosphate in the cytosol. Erythrose-4-Phosphate Epimerase (EC 5.1.3.1), encoded by gva:HMPREF0424_0803.
- D-Xylulose5-phosphate + alpha-D-Ribose 5-phosphate <=> Glyceraldehyde3-phosphate + Sedoheptulose7-phosphate in the cytosol. Transketolase (EC 2.2.1.1), encoded by apv:Apar_0129.
- D-Xylulose5-phosphate + D-Erythrose4-phosphate <=> 6-O-phosphonato-beta-D-fructofuranose + Glyceraldehyde3-phosphate in the cytosol. D-Fructose 6-phosphate:D-glyceraldehyde-3-phosphate glycolaldehyde transferase (EC 2.2.1.1), encoded by apv:Apar_0129.
- Glyceraldehyde3-phosphate + Sedoheptulose7-phosphate <=> D-Erythrose4-phosphate + 6-O-phosphonato-beta-D-fructofuranose in the cytosol. TRANSALDOL-RXN (EC 2.2.1.2), no gene assigned.
- Phosphate + D-Xylulose5-phosphate => H2O + Glyceraldehyde3-phosphate + Acetylphosphate in the cytosol. D-Xylulose 5-Phosphate D-Glyceraldehyde-3-Phosphate-Lyase (Adding Phosphate; Acetyl-Phosphate-Forming) (EC 4.1.2.22, 4.1.2.9), encoded by gva:HMPREF0424_0625.
- D-Ribose + ATP <=> ADP + H+ + ribose-5-phosphate in the cytosol. Ribokinase (EC 2.7.1.15), encoded by phau:PH4a_17015 or gva:HMPREF0424_1334.
- ribose-5-phosphate + ATP <=> AMP + PRPP + H+ in the cytosol. 5-phosphoribose pyrophosphorylase (EC 2.7.6.1), encoded by gva:HMPREF0424_1015 or gva:HMPREF0424_1175.
- deoxyribose-5-phosphate + ADP + H+ <=> Thyminose + ATP in the cytosol. Deoxyribokinase (EC 2.7.1.15), encoded by phau:PH4a_17015 or gva:HMPREF0424_1334.
- Ribose 1-phosphate <=> alpha-D-Ribose 5-phosphate in the cytosol. Phosphoglucomutase (EC 5.4.2.2, 5.4.2.7), encoded by stur:STURON_00823 or gvg:HMPREF0421_20388.

Genes: gva:HMPREF0424_0180, snu:SPNA45_01674, gva:HMPREF0424_1015, gva:HMPREF0424_1175, gva:HMPREF0424_0185, apv:Apar_0129, phau:PH4a_17015, gva:HMPREF0424_1334, gva:HMPREF0424_0625, stur:STURON_00823, gvg:HMPREF0421_20388, gva:HMPREF0424_0296, gva:HMPREF0424_0183, gva:HMPREF0424_0803

Subsystem: Pentose phosphate pathway